Pathway: Other glycan degradation - Streptomyces noursei NK660
KEGG pathway salu00511
Organism: Streptomyces noursei NK660 (Prokaryotes > Bacteria > Actinomycetota > Streptomyces)
Projected from a reference pathway through KEGG orthologs, so not all of it need apply to this organism.
Class: Metabolism > Glycan biosynthesis and metabolism

## Genes
- DC74_6539: neuraminidase [K01186; EC 3.2.1.18]
- DC74_3257: beta-N-acetylhexosaminidase [K12373; EC 3.2.1.52]
- DC74_5048: beta-N-acetylglucosaminidase [K12373; EC 3.2.1.52]
- DC74_3384: beta-N-acetylhexosaminidase [K12373; EC 3.2.1.52]
- DC74_7128: alpha-mannosidase [K01191; EC 3.2.1.24]
